AGORA2 Staphylococcus epidermidis UC7032: Miscellaneous
Organism: Staphylococcus epidermidis UC7032
14 reactions and 26 genes.

- ADP + beta-L-Aldose 1-phosphate <=> ADP-aldose + phosphate in the cytosol. ADP:alpha-D-aldose-1-phosphate adenylyltransferase, encoded by WP_038812667.1.
- Amide + H2O <=> R total + Ammonium in the cytosol. Amide hydrolase, encoded by (L086_RS01790 or WP_002495087.1 or L086_RS05925 or L086_RS02985) or (WP_002447478.1 or L086_RS09820 or L086_RS04560).
- L-arginine + Glyceraldehyde 3-phosphate <=> H+ + L-N2-(2-Carboxyethyl)arginine + phosphate in the cytosol. D-Glyceraldehyde 3-phosphate phosphatase, encoded by WP_002458719.1 or L086_RS00170 or L086_RS00285 or WP_038813232.1.
- CO2 + H2O <=> H+ + Bicarbonate in the cytosol. Carboxylic Acid Dissociation (EC 4.2.1.1), no gene assigned. MetaNetX MNXR2856.
- 2-Hydroxymethylnaphthalene + NAD+ <=> 2-Naphthaldehyde + H+ + NADH in the cytosol. alcohol:NAD+ oxidoreductase, encoded by WP_002500882.1 or L086_RS08700 or L086_RS11155 or WP_002458223.1.
- 1-Hydroxymethylnaphthalene + NAD+ <=> 1-Naphthaldehyde + H+ + NADH in the cytosol. alcohol:NAD+ oxidoreductase, encoded by WP_002500882.1 or L086_RS08700 or L086_RS11155 or WP_002458223.1.
- Primary alcohol + NAD+ <=> Aldehyde + H+ + NADH in the cytosol. primary_alcohol:NAD+ oxidoreductase, encoded by WP_002500882.1 or L086_RS08700 or L086_RS11155 or WP_002458223.1.
- 2-Oxocarboxylate + H+ <=> Aldehyde + CO2 in the cytosol. 2-Oxo-acid carboxy-lyase, encoded by L086_RS01835 or WP_038813119.1.
- [Acetyl-CoA carboxylase] phosphate + H2O <=> [Acetyl-CoA carboxylase] + H+ + phosphate in the cytosol. [Acetyl-CoA carboxylase] phosphate phosphohydrolase, encoded by WP_038813231.1 or WP_002458546.1.
- Hydrogen peroxide + methanol => formaldehyde + 2 H2O in the cytosol. Peroxidase (Multiple Substrates) (EC 1.11.1.21, 1.11.1.6, 1.11.1.7), encoded by WP_002457507.1 or L086_RS07880. Rhea 30694; KEGG R00602; MetaNetX MNXR103159.
- D-Amino acid + H+ + Pyruvate <=> 2-Oxocarboxylate + D-alanine in the cytosol. D-Amino acid:pyruvate aminotransferase, encoded by WP_002457845.1.
- Secondary alcohol + NAD+ <=> H+ + Ketone + NADH in the cytosol. Secondary_alcohol:NAD+ oxidoreductase, encoded by L086_RS08700 or WP_002500882.1 or L086_RS11155 or WP_002458223.1.
- D-tagatofuranose 6-phosphate(2-) + CTP <=> D-tagatofuranose 1,6-bisphosphate(4-) + CDP + H+ in the cytosol. CTP:D-Tagatose 6-Phosphate 1-Phosphotransferase, encoded by WP_002456016.1 or L086_RS02525 or L086_RS02520. MetaNetX MNXR105355.
- D-tagatofuranose 6-phosphate(2-) + ITP(3-) <=> D-tagatofuranose 1,6-bisphosphate(4-) + H+ + IDP(3-) in the cytosol. ITP:D-Tagatose 6-Phosphate 1-Phosphotransferase, encoded by WP_002456016.1 or L086_RS02525 or L086_RS02520. MetaNetX MNXR105356.

Genes: WP_038812667.1, L086_RS01790, WP_002495087.1, L086_RS05925, L086_RS02985, WP_002447478.1, L086_RS09820, L086_RS04560, WP_002458719.1, L086_RS00170, L086_RS00285, WP_038813232.1, L086_RS01835, WP_038813119.1, WP_002500882.1, L086_RS08700, L086_RS11155, WP_002458223.1, WP_038813231.1, WP_002458546.1, WP_002457507.1, L086_RS07880, WP_002457845.1, WP_002456016.1, L086_RS02525, L086_RS02520